One subsystem of BY (cumbof/muODE), a genome-scale metabolic model of an organism or community that the file does not name: 8 reactions and 7 genes.

1. hydrogen-carbonate:L-glutamine amido-ligase (ADP-forming, carbamate-phosphorylating), EC 6.3.5.5
   H2O + 2 ATP + L-Glutamine + H2CO3 -> Phosphate + 2 H+ + 2 ADP + L-Glutamate + Carbamoylphosphate  (cytosol)
   Genes: (CM170637_1_279 or CM170637_1_3546) and CM170637_1_3545
   KEGG R00575; MetaNetX MNXR96485

2. N2-succinyl-L-ornithine:2-oxoglutarate 5-aminotransferase, EC 2.6.1.81
   2-Oxoglutarate + N2-Succinyl-L-ornithine <-> L-Glutamate + N-Succinyl-L-glutamate 5-semialdehyde  (cytosol)
   Genes: CM170637_1_455
   KEGG R04217; MetaNetX MNXR104477

3. Synthesis of N-succinyl-L-Glutamate 5-semialdehyde (pseudo)
   ATP + NADPH + L-Glutamate + Succinyl-CoA -> Phosphate + ADP + NADP + CoA + N-Succinyl-L-glutamate 5-semialdehyde  (cytosol)

4. carbamoyl-phosphate:N2-succinyl-L-ornithine carbamoyltransferase, EC 2.1.3.11
   H+ + Carbamoylphosphate + N2-Succinyl-L-ornithine <-> Phosphate + N-Succinyl-L-citrulline  (cytosol)
   Genes: CM170637_1_505
   KEGG R08937; MetaNetX MNXR112428

5. N-succinyl-L-Citrulline desuccinylase (putative)
   H2O + N-Succinyl-L-citrulline -> 2 H+ + Succinate + Citrulline  (cytosol)

6. L-Citrulline:L-aspartate ligase (AMP-forming), EC 6.3.4.5
   ATP + L-Aspartate + Citrulline -> PPi + 2 H+ + AMP + L-Argininosuccinate  (cytosol)
   Genes: CM170637_1_452
   MetaNetX MNXR95949

7. 2-(Nomega-L-arginino)succinate arginine-lyase (fumarate-forming), EC 4.3.2.1
   L-Argininosuccinate <-> Fumarate + L-Arginine  (cytosol)
   Genes: CM170637_1_472
   MetaNetX MNXR95948

8. rxn07456, EC 6.3.5.5
   2 ATP + NH3 + H2CO3 -> Phosphate + 2 H+ + 2 ADP + Carbamoylphosphate  (cytosol)
   Genes: (CM170637_1_279 or CM170637_1_3546) and CM170637_1_3545
   KEGG R07641; MetaNetX MNXR96486

Subsystem: ARGSYN-SUCC-PWY